Methionine and cysteine metabolism in Escherichia coli KTE183
Subsystem of AGORA2 Escherichia coli KTE183, a genome-scale metabolic model of Escherichia coli KTE183, version 2.01. It holds 30 reactions and 42 genes.

reaction | equation | compartment | EC | gene rule | PMID
HSST: homoserine O-succinyltransferase | L-homoserine + Succinyl-CoA → Coenzyme A + O-Succinyl-L-homoserine | cytosol | 2.3.1.46 | 1181729.3.3331.peg | -
SHSL1r: O-succinylhomoserine lyase reversible | L-cysteine + O-Succinyl-L-homoserine ⇌ L-cystathionine + proton + Succinate | cytosol | 4.2.99.9 | WP_000197201.1 or A13C_RS08090 | -
CYSTL: cystathionine b-lyase | L-cystathionine + Water → L-homocysteine + Ammonium + Pyruvate | cytosol | 4.4.1.8 | 1181729.3.2280_18.peg | -
AHC: Adenosylhomocysteinase | S-Adenosyl-L-homocysteine + Water ⇌ Adenosine + L-homocysteine | cytosol | 3.3.1.1 | WP_000997102.1 or A13C_RS08640 | -
CYSTS: Cystathionine Beta-Synthase | L-homocysteine + L-serine → L-cystathionine + Water | cytosol | 4.2.1.22 | 1181729.3.1515_5.peg or 1181729.3.1522_5.peg | -
METS: Methionine Synthase | 5-Methyltetrahydrofolate + L-homocysteine → proton + L-methionine + 5,6,7,8-Tetrahydrofolate | cytosol | 2.1.1.13 | 1181729.3.3337.peg | -
METAT: Methionine Adenosyltransferase | ATP + Water + L-methionine → S-Adenosyl-L-methionine + hydrogenphosphate + Diphosphate | cytosol | 2.5.1.6 | A13C_RS13735 | -
5MTHCYST: Methyltransferase | 5 Methyltetrahydropteroyltri L glutamate + S-Adenosyl-L-homocysteine + proton ⇌ S-Adenosyl-L-methionine + Tetrahydropteroyltri L glutamate | cytosol | 2.1.1.- | A13C_RS08705 | -
AMETCMT: S-adenosyl-L-methionine:(S)-coclaurine-N-methyltransferase | S-Adenosyl-L-methionine + (S)-Coclaurine ⇌ S-Adenosyl-L-homocysteine + proton + (S)-N-Methylcoclaurine | cytosol | - | WP_001286543.1 or A13C_RS20890 | -
AHCYSNS_r: S-adenosylhomocysteine nucleosidase reversible | S-Adenosyl-L-homocysteine + Water ⇌ Adenine + S-Ribosyl-L-homocysteine | cytosol | 3.2.2.9 | A13C_RS04650 and A13C_RS04650 | -
RHCCE: S-ribosylhomocysteine cleavage enzyme | S-Ribosyl-L-homocysteine → 4,5-dihydroxy-2,3-pentanedione + L-homocysteine | cytosol | 4.4.1.21 | A13C_RS15025 or WP_001130208.1 | -
MTHPTGHM: 5 methyltetrahydropteroyltriglutamate homocysteine S methyltransferase | 5 Methyltetrahydropteroyltri L glutamate + L-homocysteine → L-methionine + Tetrahydropteroyltri L glutamate | cytosol | 2.1.1.14 | 1181729.3.3127_18.peg | -
METGL: methionine g lyase | Water + L-methionine → 2-Oxobutanoate + Methanethiol + Ammonium | cytosol | 4.4.1.11 | A13C_RS19035 | -
SHSL4r: O-succinylhomoserine lyase (elimination), reversible | Water + O-Succinyl-L-homoserine ⇌ 2-Oxobutanoate + proton + Ammonium + Succinate | cytosol | 4.2.99.9 | WP_000197201.1 or A13C_RS08090 | -
METML: L-methionine methanethiol-lyase | L-methionine ⇌ 2-Aminobut-2-enoate + Methanethiol | cytosol | - | A13C_RS19035 | -
METSOXR1r: L-methionine-S-oxide reductase, reversible | L-Methionine Sulfoxide + Reduced thioredoxin ⇌ Water + L-methionine + Oxidized thioredoxin | cytosol | 1.8.4.13, 1.8.4.14 | A13C_RS06525 | -
CYSS3r: cysteine synthase (Thiosulfate) | O-Acetyl-L-serine + Reduced thioredoxin + thiosulfate(2-) ⇌ Acetate + L-cysteine + proton + Sulfite + Oxidized thioredoxin | cytosol | 2.5.1.47 | A13C_RS16300 | -
CYSDS: Cysteine Desulfhydrase | L-cysteine + Water → Hydrogen sulfide + Ammonium + Pyruvate | cytosol | 4.4.1.1 | WP_001314161.1 or A13C_RS12785 | -
CYSS: cysteine synthase | O-Acetyl-L-serine + Hydrogen sulfide → Acetate + L-cysteine + proton | cytosol | 2.5.1.47 | 1181729.3.1515_5.peg or 1181729.3.1522_5.peg | -
CYSTA: Cysteine Transaminase | 2-Oxoglutarate + L-cysteine ⇌ L-glutamate + 3-mercaptopyruvate | cytosol | 2.6.1.1, 2.6.1.3 | WP_000612049.1 | -
UNK3: 2-keto-4-methylthiobutyrate transamination | 2-keto-4-methylthiobutyrate + L-glutamate → 2-Oxoglutarate + L-methionine | cytosol | 2.6.1.5, 2.6.1.57 | A13C_RS02250 | -
HMR_6515: 3-Mercaptopyruvate:Cyanide Sulfurtransferase | 3-mercaptopyruvate + Sulfite → Pyruvate + thiosulfate(2-) | cytosol | 2.8.1.2 | WP_000951218.1 or A13C_RS01510 | -
SLBSL: 3-sulfolactate bisulfite-lyase | 3-Sulfolactate ⇌ proton + Pyruvate + Sulfite | cytosol | - | WP_001237802.1 or A13C_RS20295 | -
MCLOR: 3-Mercaptolactate:NAD+ Oxidoreductase | 3-Mercaptolactate + Nicotinamide adenine dinucleotide ⇌ proton + 3-mercaptopyruvate + Nicotinamide adenine dinucleotide - reduced | cytosol | 1.1.1.27 | A13C_RS09815 or A13C_RS13475 | -
MCPST: 3-Mercaptopyruvate Sulfurtransferase | hydrogen cyanide + 3-mercaptopyruvate → proton + Pyruvate + thiocyanate | cytosol | 2.8.1.2 | A13C_RS01510 or WP_000951218.1 | -
METB1: O-Acetyl-L-homoserine succinate-lyase (adding cysteine) | O-Acetyl-L-homoserine + L-cysteine → Acetate + L-cystathionine + proton | cytosol | 2.5.1.48 | 1181729.3.3257.peg | -
AMTH3A3CPT: S-adenosyl-L-methionine:S-adenosyl-L-methionine 3-amino-3-carboxypropyltransferase | 3 S-Adenosyl-L-methionine ⇌ 3 5-Methylthioadenosine + 4 proton + Nicotianamine | cytosol | - | A13C_RS16300 | -
RE3009C | Phosphoadenosine phosphosulfate + Reduced thioredoxin → 2 proton + adenosine 3,5-bismonophosphate(4-) + Sulfite + Oxidized thioredoxin | cytosol | - | (unknown gene and A13C_RS14680) or (WP_000526507.1 or WP_001560868.1 or WP_000213028.1) | -
SERATi: Serine acetyltransferase (EC 2.3.1.30) | Acetyl-CoA + L-serine → O-Acetyl-L-serine + Coenzyme A | cytosol | 2.3.1.30 | 1181729.3.2910_1.peg or 1181729.3.4198_4.peg | -
r0060: L-Serine Ammonia-Lyase Ec:4.3.1.17 | L-serine → Ammonium + Pyruvate | cytosol | 4.3.1.17 | WP_000624295.1 or WP_000622122.1 or ((A13C_RS14485 or A13C_RS12230 or A13C_RS19535) and (A13C_RS19535 or A13C_RS14485 or A13C_RS12230)) | -

Genes: A13C_RS08705, WP_000997102.1, A13C_RS08640, A13C_RS04650, WP_001286543.1, A13C_RS20890, A13C_RS16300, WP_001314161.1, A13C_RS12785, 1181729.3.1515_5.peg, 1181729.3.1522_5.peg, WP_000612049.1, 1181729.3.2280_18.peg, WP_000951218.1, A13C_RS01510, 1181729.3.3331.peg, A13C_RS09815, A13C_RS13475, A13C_RS13735, 1181729.3.3257.peg, A13C_RS19035, 1181729.3.3337.peg, A13C_RS06525, 1181729.3.3127_18.peg, A13C_RS14680, WP_000526507.1, WP_001560868.1, WP_000213028.1, A13C_RS15025, WP_001130208.1, 1181729.3.2910_1.peg, 1181729.3.4198_4.peg, WP_000197201.1, A13C_RS08090, WP_001237802.1, A13C_RS20295, A13C_RS02250, WP_000624295.1, WP_000622122.1, A13C_RS14485, A13C_RS12230, A13C_RS19535